ROS detoxification in Acinetobacter lwoffii NCTC 5866
Subsystem of AGORA2 Acinetobacter lwoffii NCTC 5866, a genome-scale metabolic model of Acinetobacter lwoffii NCTC 5866, version 2.01. It holds 3 reactions and 12 genes.

reaction | equation | compartment | EC | gene rule | PMID
SPODM: Superoxide Dismutase | 2 H+ + 2 superoxide -> Hydrogen peroxide + O2 | cytosol | 1.15.1.1 | P800_RS06990 or P800_RS02380 or P800_RS14280 or PYW33_RS05320 | -
THIORDXi: hydrogen peroxide reductase (thioredoxin) | Hydrogen peroxide + Reduced thioredoxin -> 2 H2O + Oxidized thioredoxin | cytosol | 1.11.1.7 | P800_RS09760 or P800_RS02820 or P800_RS09915 | -
r0010: Hydrogen-Peroxide:Hydrogen-Peroxide Oxidoreductase Ec:1.11.1.6 | 2 Hydrogen peroxide -> 2 H2O + O2 | cytosol | 1.11.1.6 | (P800_RS10915 or P800_RS12215 or P800_RS00955 or P800_RS04105 or PYW33_RS13510) or (PYW33_RS13510 or P800_RS04105 or P800_RS10915 or P800_RS12215 or P800_RS00955) | -

Genes: P800_RS06990, P800_RS02380, P800_RS14280, PYW33_RS05320, P800_RS09760, P800_RS02820, P800_RS09915, P800_RS10915, P800_RS12215, P800_RS00955, P800_RS04105, PYW33_RS13510